Reactions with no subsystem in Escherichia coli O5 K4 L H4 str ATCC 23502
Subsystem of AGORA2 Escherichia coli O5 K4 L H4 str ATCC 23502, a genome-scale metabolic model of Escherichia coli O5 K4 L H4 str ATCC 23502, version 2.01. It holds 36 reactions and 11 genes.

1. ATP synthase (four protons for one ATP), periplasmatic (ATPS4pp)
   ADP [cytosol] + 4 H+ [periplasm] + phosphate [cytosol] -> ATP [cytosol] + H2O [cytosol] + 3 H+ [cytosol]

2. cytochrome oxidase bd (ubiquinol-8: 2 protons), periplasmatic (CYTBDpp)
   2 H+ [cytosol] + 0.5 O2 [cytosol] + Ubiquinol-8 [cytosol] -> H2O [cytosol] + 2 H+ [periplasm] + Ubiquinone-8 [cytosol]

3. formate dehydrogenase (quinone-8: 2 protons), periplasmatic (FDH2pp)
   Formate [cytosol] + 3 H+ [cytosol] + Ubiquinone-8 [cytosol] -> CO2 [cytosol] + 2 H+ [periplasm] + Ubiquinol-8 [cytosol]

4. FMNH2-dependent monooxygenase (FDMO), EC 1.14.14.5
   Reduced FMN + Isethionic acid + O2 -> FMN + glycolaldehyde + H2O + H+ + Sulfite  (cytosol)
   Genes: ECK4_RS03420

5. FMNH2-dependent monooxygenase (methanesulfonate) (FDMO2), EC 1.14.14.34, 1.14.14.5, 1.14.14.
   Reduced FMN + methanesulfonate + O2 -> formaldehyde + FMN + H2O + H+ + Sulfite  (cytosol)
   Genes: ECK4_RS03420

6. FMNH2-dependent monooxygenase (ethanesulfonate) (FDMO3)
   ethanesulfonate + Reduced FMN + O2 -> Acetaldehyde + FMN + H2O + H+ + Sulfite  (cytosol)
   Genes: ECK4_RS03420

7. FMNH2-dependent monooxygenase (butanesulfonate) (FDMO4), EC 1.14.14.5
   butanesulfonate + Reduced FMN + O2 -> Butanal + FMN + H2O + H+ + Sulfite  (cytosol)
   Genes: ECK4_RS03420

8. FMN-dependent monooxygenase (hexanesulfonate) (FDMO5)
   Reduced FMN + hexanesulfonate + O2 -> FMN + H2O + H+ + hexanal + Sulfite  (cytosol)
   Genes: ECK4_RS03420

9. FMNH2-dependent monooxygenase (sulfoacetate) (FDMO6)
   Reduced FMN + O2 + sulfoacetate -> FMN + glyoxylate + H2O + H+ + Sulfite  (cytosol)
   Genes: ECK4_RS03420

10. frdo (FRDO), EC 1.18.1.2
   Reduced ferredoxin + NADP+ -> Oxidized ferredoxin + H+ + NADPH  (cytosol)
   Genes: ECK4_RS18975

11. hydrogen:ferredoxin oxidoreductase (HYD4), EC 1.12.7.2
   Reduced ferredoxin -> Oxidized ferredoxin + Hydrogen  (cytosol)

12. hydrogenase (ubiquinone-8: 2 protons), periplasmatic (HYD1pp)
   Hydrogen [cytosol] + 2 H+ [cytosol] + Ubiquinone-8 [cytosol] -> 2 H+ [periplasm] + Ubiquinol-8 [cytosol]

13. Hydrogenase (menaquinone8: 2 protons), periplasmatic (HYD2pp)
   Hydrogen [cytosol] + 2 H+ [cytosol] + Menaquinone 8 [cytosol] -> 2 H+ [periplasm] + Menaquinol 8 [cytosol]

14. Cytochrome oxidase, proton pump (Menaquinol), periplasmatic (CYOmqpp)
   4 H+ [cytosol] + Menaquinol 8 [cytosol] + 0.5 O2 [cytosol] -> H2O [cytosol] + 4 H+ [periplasm] + Menaquinone 8 [cytosol]

15. NADH dehydrogenase (menaquinone-8 & 0 protons) (NADH10), EC 1.6.5.3
   H+ + Menaquinone 8 + NADH -> Menaquinol 8 + NAD+  (cytosol)
   Genes: ECK4_RS02760

16. cytochrome oxidase bd (menaquinol-8: 2 protons), periplasmatic (CYTBD2pp)
   2 H+ [cytosol] + Menaquinol 8 [cytosol] + 0.5 O2 [cytosol] -> H2O [cytosol] + 2 H+ [periplasm] + Menaquinone 8 [cytosol]

17. bio1
   0.0079397 10-Formyltetrahydrofolate + 0.0079397 2-Demethylmenaquinone 8 + 0.0079397 5-Methyltetrahydrofolate + 0.0079397 acyl carrier protein + 0.0018061 Peptidoglycan polymer (n subunits) + 0.0079397 Adenosylcobalamin + 0.26756 L-alanine + 0.0079397 S-Adenosyl-L-methionine + 0.1934 L-arginine + 0.14833 L-asparagine + 0.14833 L-aspartate + 41.2914 ATP + 0.0079397 calcium(2+) + 0.0079397 Chloride + 0.0085871 cardiolipin (tetraoctadecanoyl, n-C18:0) + 0.0085871 cardiolipin (14-methyl-hexadecanoyl, anteiso-C17) + 0.0085871 cardiolipin (15-methyl-hexadecanoyl, iso-C17) + 0.0079397 CoA + 0.0079397 Co2+ + 0.025039 core oligosaccharide lipid A + 0.026124 CTP + 0.0079397 Cu2+ + 0.056954 L-cysteine + 0.013275 dATP + 0.013598 dCTP + 0.013598 dGTP + DNA replication + 0.013275 dTTP + 0.0079397 FAD + 0.0079397 Fe2+ + 0.0079397 Fe3+ + 0.261 L-glutamine + 0.261 L-glutamate + 0.40933 Glycine + 0.0079397 Reduced glutathione + 0.042403 GTP + 41.257 H+ + 0.081948 L-histidine + 0.27043 L-isoleucine + 0.0079397 potassium + 0.02504 KDO(2)-lipid IV(A) with laurate + 0.34746 L-leucine + 0.3237 L-lysine + 0.1135 L-methionine + 0.0079397 magnesium + 0.0079397 Mn2+ + 0.0079397 Menaquinone 8 + 0.0079397 NAD+ + 0.0079397 NADP+ + 0.0085871 phosphatidylethanolamine (dioctadecanoyl, n-C18:0) + 0.0085871 Phosphatidylethanolamine (14-methyl-hexadecanoyl, anteiso-C17) + 0.0085871 Phosphatidylethanolamine (15-methyl-hexadecanoyl, iso-C17) + 0.0085871 Phosphatidylglycerol (dioctadecanoyl, n-C18:0) + 0.0085871 Phosphatidylglycerol (14-methyl-hexadecanoyl, anteiso-C17) + 0.0085871 Phosphatidylglycerol (15-methyl-hexadecanoyl, iso-C17) + 0.17619 L-phenylalanine + 0.0079397 Protoheme + 0.16103 L-proline + Protein biosynthesis + 0.0079397 Putrescine + 0.0079397 Pyridoxal 5-phosphate + 0.0079397 Ubiquinone-8 + 0.0079397 Riboflavin + RNA transcription + 0.21675 L-serine + 0.0079397 Siroheme + 0.0079397 sulfate + 0.0079397 Spermidine + 0.0079397 5,6,7,8-Tetrahydrofolate + 0.0079397 Thiamine diphosphate + 0.18684 L-threonine + 0.054496 L-tryptophan + 0.11104 L-tyrosine + 0.0018061 Undecaprenyl diphosphate + 0.028225 UTP + 0.30772 L-valine + 0.0079397 Zinc -> 0.0072242 Peptidoglycan polymer (n-1 subunits) + 41.257 ADP + 0.0079397 apoprotein + Produced biomass + 0.0079397 Cobinamide + 0.0079397 5,6-Dimethylbenzimidazole + 45.354 H2O + 41.2491 phosphate + 0.18489 Diphosphate  (cytosol)

18. Dimethyl sulfoxide reductase (Menaquinol 8) (DMSOR1), EC 1.8.5.3
   Dimethyl sulfoxide + Menaquinol 8 -> Dimethyl sulfide + H2O + Menaquinone 8  (cytosol)
   Genes: ECK4_RS17765 and ECK4_RS17775 and ECK4_RS17770

19. Dimethyl sulfoxide reductase (Menaquinol), periplasmatic (DMSORmqpp)
   Dimethyl sulfoxide [periplasm] + Menaquinol 8 [cytosol] -> Dimethyl sulfide [periplasm] + H2O [periplasm] + Menaquinone 8 [cytosol]

20. Ammonia-forming cytochrome c nitrite reductase, periplasmic (Menaquinol), periplasmatic (NO2rPmqpp)
   2 H+ [periplasm] + 3 Menaquinol 8 [cytosol] + Nitrite [periplasm] -> 2 H2O [periplasm] + 3 Menaquinone 8 [cytosol] + Ammonium [periplasm]

21. Nitrate reductase (Menaquinol-8), periplasmatic (NO3R2pp)
   2 H+ [cytosol] + Menaquinol 8 [cytosol] + Nitrate [cytosol] -> H2O [cytosol] + 2 H+ [periplasm] + Menaquinone 8 [cytosol] + Nitrite [cytosol]

22. Cytochrome c nitrite reductase (NTRIR5), EC 1.7.2.2
   6 Ferricytochrome c + 2 H2O + Ammonium <-> 6 Ferrocytochrome C + 8 H+ + Nitrite  (cytosol)
   Genes: ECK4_RS08140

23. Respiratory nitrate reductase, periplasmic (Menaquinol), periplasmatic (NO3rPmqpp)
   Menaquinol 8 [cytosol] + Nitrate [periplasm] -> H2O [periplasm] + Menaquinone 8 [cytosol] + Nitrite [periplasm]

24. Ammonia-forming cytochrome c nitrite reductase, periplasmic (Ubiquinol), periplasmatic (NO2rPuqpp)
   2 H+ [periplasm] + Nitrite [periplasm] + 3 Ubiquinol-8 [cytosol] -> 2 H2O [periplasm] + Ammonium [periplasm] + 3 Ubiquinone-8 [cytosol]

25. Trimethylamine N-oxide reductase (menaquinol 8) (TMAOR1), EC 1.6.6.9
   H+ + Menaquinol 8 + Trimethylamine N-oxide -> H2O + Menaquinone 8 + trimethylamine  (cytosol)
   Genes: ECK4_RS17770 and ECK4_RS17765 and ECK4_RS17775

26. Trimethylamine N-oxide reductase menaquinol 8 (extracellular) irreversible, periplasmatic (TMAOR1epp)
   H+ [periplasm] + Menaquinol 8 [cytosol] + Trimethylamine N-oxide [periplasm] -> H2O [periplasm] + Menaquinone 8 [cytosol] + trimethylamine [periplasm]

27. Trimethylamine N-oxide reductase demethylmenaquinol 8 (extracellular), periplasmatic (TMAOR2epp)
   2-Demethylmenaquinol 8 [cytosol] + H+ [periplasm] + Trimethylamine N-oxide [periplasm] <-> 2-Demethylmenaquinone 8 [cytosol] + H2O [periplasm] + trimethylamine [periplasm]

28. Hydrogenase (Demethylmenaquinone-8: 2 protons) (HYD3), EC 1.12.99.6
   2-Demethylmenaquinone 8 + Hydrogen -> 2-Demethylmenaquinol 8  (cytosol)
   Genes: (ECK4_RS15815 or ECK4_RS03230) and (ECK4_RS03235 or ECK4_RS15800)

29. Dimethyl sulfoxide reductase (Demethylmenaquinol 8) (DMSOR2), EC 1.8.5.3
   2-Demethylmenaquinol 8 + Dimethyl sulfoxide -> 2-Demethylmenaquinone 8 + Dimethyl sulfide + H2O  (cytosol)
   Genes: ECK4_RS17775 and ECK4_RS17765 and ECK4_RS17770

30. NADH dehydrogenase (demethylmenaquinone-8 & 0 protons) (NADH9), EC 1.6.5.3
   2-Demethylmenaquinone 8 + H+ + NADH -> 2-Demethylmenaquinol 8 + NAD+  (cytosol)
   Genes: ECK4_RS02760

31. Dimethyl sulfoxide reductase (2-demethylmenaquinone), periplasmatic (DMSORdmqpp)
   2-Demethylmenaquinol 8 [cytosol] + Dimethyl sulfoxide [periplasm] -> 2-Demethylmenaquinone 8 [cytosol] + Dimethyl sulfide [periplasm] + H2O [periplasm]

32. Trimethylamine N-oxide reductase (demethylmenaquinol 8) (TMAOR2), EC 1.6.6.9
   2-Demethylmenaquinol 8 + H+ + Trimethylamine N-oxide -> 2-Demethylmenaquinone 8 + H2O + trimethylamine  (cytosol)
   Genes: ECK4_RS17775 and ECK4_RS17765 and ECK4_RS17770

33. NADH dehydrogenase (ubiquinone-8 ) (NADH5), EC 1.6.5.3
   H+ + NADH + Ubiquinone-8 -> NAD+ + Ubiquinol-8  (cytosol)
   Genes: ECK4_RS02760

34. NADH dehydrogenase (ubiquinone-8 & 3.5 protons), periplasmatic (NADH6pp)
   4.5 H+ [cytosol] + NADH [cytosol] + Ubiquinone-8 [cytosol] -> 3.5 H+ [periplasm] + NAD+ [cytosol] + Ubiquinol-8 [cytosol]

35. Nitrate reductase (Ubiquinol-8), periplasmatic (NO3R1pp)
   2 H+ [cytosol] + Nitrate [cytosol] + Ubiquinol-8 [cytosol] -> H2O [cytosol] + 2 H+ [periplasm] + Nitrite [cytosol] + Ubiquinone-8 [cytosol]

36. Respiratory nitrate reductase, periplasmic (Ubiquinol), periplasmatic (NO3rPuqpp)
   Nitrate [periplasm] + Ubiquinol-8 [cytosol] -> H2O [periplasm] + Nitrite [periplasm] + Ubiquinone-8 [cytosol]